One subsystem of 657316.3 (emmamglass/Bacterial_Pathogens_GENRE_Database), a genome-scale metabolic model of Megamonas hypermegale ART12/1: 5 reactions and 4 genes.
The model file names no subsystems; reactions are grouped by the subsystem or pathway that their identifiers have in BiGG, VMH, KEGG or MetaCyc, so a group may be only a fragment of its pathway.
Identifiers like lmoi:VV02_08280 are KEGG genes, often of other species, which seem to stand in for this genome's matching genes.

reaction | equation | compartment | EC | gene rule | PMID
Perillyl-alcohol:NAD+ oxidoreductase | Perillyl alcohol + NAD ⇌ Perillaldehyde + NADH + H+ | cytosol | 1.1.1.144 | ag:AAC25032 | -
4-isopropenyl-7-methyloxepan-2-one lactonohydrolase | (4S,7R)-4-Isopropenyl-7-methyl-2-oxo-oxepanone + H2O → (3S)-6-Hydroxy-3-isopropenyl-heptanoate + H+ | cytosol | 3.1.1.83 | lmoi:VV02_08280 or cai:Caci_2071 or lmoi:VV02_16325 | -
Monoterpene Epsilon-Lactone Hydrolase | (3S,6S)-6-Isopropenyl-3-methyl-2-oxo-oxepanone → (5S)-6-Hydroxy-5-isopropenyl-2-methylhexanoate | cytosol | 3.1.1.83 | lmoi:VV02_08280 or cai:Caci_2071 or lmoi:VV02_16325 | -
Monoterpene Epsilon-Lactone Hydrolase | (4R,7R)-4-Isopropenyl-7-methyl-2-oxo-oxepanone → (3R)-6-Hydroxy-3-isopropenyl-heptanoate | cytosol | 3.1.1.83 | lmoi:VV02_08280 or cai:Caci_2071 or lmoi:VV02_16325 | -
Isopropenylmethyloxepan-2-One Lactonohydrolase | (3S,6R)-6-Isopropenyl-3-methyl-2-oxo-oxepanone → (5R)-6-Hydroxy-5-isopropenyl-2-methylhexanoate | cytosol | 3.1.1.83 | lmoi:VV02_08280 or cai:Caci_2071 or lmoi:VV02_16325 | -

Genes: ag:AAC25032, lmoi:VV02_08280, cai:Caci_2071, lmoi:VV02_16325

Subsystem: Limonene and pinene degradation